Thiamine metabolism in Streptococcus pyogenes serotype M1 (strain ATCC BAA-947 / MGAS5005)
Subsystem of Path2Models BMID000000140882, a genome-scale metabolic model of Streptococcus pyogenes serotype M1 (strain ATCC BAA-947 / MGAS5005). It holds 9 reactions and 7 genes.
The model assigns no subsystems; reactions are grouped by the KEGG pathway of their KEGG reaction, so a group may be only a fragment of its pathway. Arrows are two-way because the pipeline did not curate directions.

1. ATP:thiamine-diphosphate phosphotransferase, EC 2.7.4.15, 2.7.6.2
   Thiamin triphosphate + ADP <=> ATP + Thiamine diphosphate  (intracellular)
   Genes: M5005_Spy_0225

2. ATP:thiamine diphosphotransferase, EC 2.7.6.2
   H(+) + AMP + Thiamine diphosphate <=> ATP + Thiamine  (intracellular)
   Genes: M5005_Spy_0225

3. Thiamin-triphosphate phosphohydrolase, EC 3.6.1.28
   Thiamin triphosphate + H2O <=> H(+) + Thiamine diphosphate + phosphate  (intracellular)
   Genes: M5005_Spy_0225

4. L-cysteine:[ThiI] sulfurtransferase, EC 2.8.1.7
   L-cysteine zwitterion + [Enzyme]-cysteine <=> L-alanine zwitterion + [Enzyme]-S-sulfanylcysteine  (intracellular)
   Genes: M5005_Spy_0244 or M5005_Spy_0630 or M5005_Spy_0844

5. R07461
   [Enzyme]-S-sulfanylcysteine + C15813 <=> C15814  (intracellular)
   Genes: M5005_Spy_0631

6. ATP:4-amino-2-methyl-5-phosphomethylpyrimidine phosphotransferase, EC 2.7.4.7
   2-Methyl-4-amino-5-hydroxymethylpyrimidine diphosphate + ADP <=> ATP + 4-amino-2-methyl-5-phosphonatomethylpyrimidine(2-)  (intracellular)
   Genes: MetaCyc_GHFC_1689_MONOMER

7. ATP:4-amino-5-hydroxymethyl-2-methylpyrimidine 5-phosphotransferase, EC 2.7.1.49
   H(+) + ADP + 4-amino-2-methyl-5-phosphonatomethylpyrimidine(2-) <=> ATP + 4-amino-5-hydroxymethyl-2-methylpyrimidine  (intracellular)
   Genes: MetaCyc_GHFC_1689_MONOMER

8. 1-Deoxy-D-xylulose-5-phosphate pyruvate-lyase (carboxylating), EC 2.2.1.7
   H(+) + pyruvate + D-glyceraldehyde 3-phosphate <=> CO(2) + 1-deoxy-D-xylulose 5-phosphate(2-)  (intracellular)
   Genes: MetaCyc_GHFC_811_MONOMER

9. 2-(2-carboxy-4-methylthiazol-5-yl)ethyl phosphate isomerase, EC 5.3.99.10
   2-(2-carboxy-4-methylthiazol-5-yl)ethyl phosphate <=> (R,Z)- 2-(2-carboxy-4-methylthiazol-5(2H)-ylidene)ethyl phosphate  (intracellular)

Genes: M5005_Spy_0225, M5005_Spy_0631, M5005_Spy_0244, M5005_Spy_0630, M5005_Spy_0844, MetaCyc_GHFC_1689_MONOMER, MetaCyc_GHFC_811_MONOMER